Amino acids and related molecules in Enterococcus cecorum SA3
Subsystem of EMBL GEMs Enterococcus cecorum SA3, a genome-scale metabolic model of Enterococcus cecorum SA3. It holds 11 reactions and 9 genes.
The model file names no subsystems; reactions are grouped by the subsystem or pathway that their identifiers have in BiGG, VMH, KEGG or MetaCyc, so a group may be only a fragment of its pathway.

1. Acetylornithine deacetylase (ACODA_1), EC 3.5.1.14, 3.5.1.16
   N2-Acetyl-L-ornithine + H2O => Acetate + L Ornithine  (cytosol)

2. N6 acetyl LL 2 6 diaminoheptanedioate amidohydrolase (ADPDA)
   H2O + N6 Acetyl LL 2 6 diaminopimelate <=> LL-2,6-Diaminoheptanedioate + Acetate  (cytosol)
   Genes: WP_060470759.1

3. Ornithine transacetylase (ORNTAC_1), EC 2.3.1.35
   N2-Acetyl-L-ornithine + L-Glutamate <=> N-Acetyl-L-glutamate + L Ornithine  (cytosol)
   Genes: WP_047338750.1

4. Tetrahydrodipicolinate acetyltransferase (APATi), EC 2.3.1.-, 2.3.1.89
   Acetyl-CoA + H2O + 2,3,4,5-Tetrahydrodipicolinate => CoA + N Acetyl L 2 amino 6 oxopimelate  (cytosol)
   Genes: WP_060470761.1

5. Acetyl L L diaminopimelate aminotransferase (APTA1i)
   L-Glutamate + N Acetyl L 2 amino 6 oxopimelate => 2-Oxoglutarate + N6 Acetyl LL 2 6 diaminopimelate  (cytosol)
   Genes: WP_060470771.1

6. Imidazoleglycerol phosphate dehydratase (IGPDH_1), EC 4.2.1.19
   D-erythro-1-(Imidazol-4-yl)glycerol 3-phosphate + H+ => H2O + 3-(Imidazol-4-yl)-2-oxopropyl phosphate  (cytosol)
   Genes: WP_047242074.1

7. Histidinol phosphate transaminase (HSTPTr), EC 2.6.1.9
   L-Glutamate + 3-(Imidazol-4-yl)-2-oxopropyl phosphate => 2-Oxoglutarate + H+ + L-Histidinol phosphate  (cytosol)
   Genes: WP_047242073.1

8. Phosphoribosyl AMP cyclohydrolase (PRAMPC_1), EC 3.5.4.19
   H+ + H2O + 1-(5-Phosphoribosyl)-AMP => 1-(5-Phosphoribosyl)-5-[(5-phosphoribosylamino)methylideneamino]imidazole-4-carboxamide  (cytosol)
   Genes: WP_047242070.1

9. O succinylhomoserine lyase  methanethiol (SHSL3), EC 4.2.99.9
   O-Succinyl-L-homoserine + Methanethiol => H+ + L-Methionine + Succinate  (cytosol)
   Genes: WP_047338839.1

10. L methionine S oxide reductase  H2O2 (METSR_S2)
   Hydrogen peroxide + L-Methionine => H2O + L Methionine S oxide  (cytosol)
   Genes: msrA [WP_016251930_1]

11. L methionine S oxide reductase  trdrd (METSR_S1), EC 1.8.4.13, 1.8.4.14
   Reduced thioredoxin + L Methionine S oxide => H2O + L-Methionine + Oxidized thioredoxin  (cytosol)
   Genes: msrA [WP_016251930_1]